glycolysis IV (plant cytosol) in Streptococcus gordonii str. Challis substr. CH1
Subsystem of Generated by homology with MetaCyc database (JunGeng/Microbiota-D3), a genome-scale metabolic model of Streptococcus gordonii str. Challis substr. CH1. It holds 7 reactions and 7 genes.

1. 6-phosphofructokinase;6-phosphofructose kinase, EC 2.7.1.11
   ATP + beta-D-fructofuranose 6-phosphate → ADP + beta-D-fructose 1,6-bisphosphate + H+  (system)
   Genes: pfkA [WP_008809277.1]

2. fructose-bisphosphate aldolase;fructose-1,6-bisphosphate aldolase;D-fructose-1,6-bisphosphate D-glyceraldehyde-3-phosphate-lyase (glycerone-phosphate-forming);fructose bisphosphate aldolase;D-fructose 1,6-bisphosphate aldolase, EC 4.1.2.13
   beta-D-fructose 1,6-bisphosphate ⇌ glycerone phosphate + D-glyceraldehyde 3-phosphate  (system)
   Genes: WP_008809690.1

3. triose phosphate isomerase;D-glyceraldehyde-3-phosphate aldose-ketose-isomerase;triosephosphate isomerase;triose-phosphate isomerase, EC 5.3.1.1
   D-glyceraldehyde 3-phosphate ⇌ glycerone phosphate  (system)
   Genes: WP_012000225.1

4. glyceraldehyde-3-phosphate dehydrogenase;NAD-dependent glyceraldehyde-3-phosphate dehydrogenase;NAD+-dependent glyceraldehyde-3-phosphate dehydrogenase;glyceraldehyde 3-phosphate dehydrogenase, EC 1.2.1.12
   D-glyceraldehyde 3-phosphate + NAD+ + phosphate ⇌ 3-phospho-D-glyceroyl-phosphate + NADH + H+  (system)
   Genes: WP_006154814.1

5. phosphoglycerate kinase;3-phosphoglycerate kinase, EC 2.7.2.3
   ATP + 3-phospho-D-glycerate ⇌ ADP + 3-phospho-D-glyceroyl-phosphate  (system)
   Genes: I6L84_RS09835 [WP_011999746.1]

6. enolase;phosphoglycerate enolase;phosphopyruvate hydratase, EC 4.2.1.11
   2-phospho-D-glycerate ⇌ phosphoenolpyruvate + H2O  (system)
   Genes: WP_012130507.1

7. pyruvate kinase, EC 2.7.1.40
   ADP + phosphoenolpyruvate + H+ → ATP + pyruvate  (system)
   Genes: WP_012130429.1

Genes: WP_006154814.1, WP_008809690.1, pfkA, WP_012130507.1, WP_012000225.1, I6L84_RS09835, WP_012130429.1